beta-Alanine metabolism in an organism or community that the file does not name
Subsystem of Kiwi (AsaLap/PlantGEMs), a genome-scale metabolic model of an organism or community that the file does not name. It holds 7 reactions and 30 genes.

- Propanoyl-CoA + FAD ⇌ FADH2 + Propenoyl-CoA in the cytosol. acyl-CoA dehydrogenase-related (EC 1.3.99.3), encoded by PSR92567.
- 3-Hydroxypropionyl-CoA ⇌ Propenoyl-CoA + H2O_c in the cytosol. enoyl-CoA hydratase/isomerase family protein (EC 4.2.1.17), encoded by PSS01513 or PSR85109 or PSR92575 or PSS20866 or PSR97890 or PSS09695 or PSS20866 or PSS01513 or PSR85109 or PSR92575.
- beta-Aminopropion aldehyde + NAD+ + H2O_c → beta-Alanine + NADH in the cytosol. aldehyde dehydrogenase, mitochondrial (ALDH3) (EC 1.2.1.3), encoded by PSS20880 or PSR96951 or PSS07801 or PSR89594 or PSR84847 or PSS20880 or PSS15605 or PSS01868 or PSS17519 or PSS19905.
- 3-Ureidopropionate + H2O_c ⇌ beta-Alanine + CO2_c + NH3_c in the cytosol. beta-ureidopropionase (EC 3.5.1.6), encoded by PSS02595.
- (R)-Pantoate + ATP_c + beta-Alanine → Pantothenate + AMP_c + Pyrophosphate_c in the cytosol. pantoate-beta-alanine ligase (EC 6.3.2.1), encoded by PSR89700.
- 5,6-Dihydrouracil + H2O_c ⇌ 3-Ureidopropionate in the cytosol. dihydropyrimidinase (EC 3.5.2.2), encoded by PSR90125 or PSR86762.
- 1,3-Diaminopropane + Oxygen_c + H2O_c → beta-Aminopropion aldehyde + NH3_c + H2O2 in the cytosol. copper amine oxidase, putative (EC 1.4.3.21, 1.4.3.22), encoded by PSS26890 or PSR95890 or PSR96713 or PSS28521 or PSS04084 or PSS11495 or PSR85364 or PSR85365 or PSS01442 or PSR92695.